Path2Models BMID000000140844: Butanoate metabolism
Organism: Owenweeksia hongkongensis (strain DSM 17368 / JCM 12287 / NRRL B-23963)
18 reactions and 27 genes.
The model assigns no subsystems; reactions are grouped by the KEGG pathway of their KEGG reaction, so a group may be only a fragment of its pathway. Arrows are two-way because the pipeline did not curate directions.

- acetoacetate + succinyl-CoA(5-) <=> acetoacetyl-CoA(4-) + succinate(2-) in the intracellular. succinyl-CoA:acetoacetate CoA-transferase (EC 2.8.3.5), encoded by Oweho_2445 or Oweho_2447.
- H(+) + NADH(2-) + acetoacetyl-CoA(4-) <=> (S)-3-hydroxybutanoyl-CoA(4-) + NAD(+) in the intracellular. (S)-3-Hydroxybutanoyl-CoA:NAD+ oxidoreductase (EC 1.1.1.157, 1.1.1.211, 1.1.1.35), encoded by Oweho_1623 or Oweho_0631 or Oweho_2257.
- H(+) + acetoacetyl-CoA(4-) + NADPH <=> (S)-3-hydroxybutanoyl-CoA(4-) + NADP(+) in the intracellular. (S)-3-Hydroxybutanoyl-CoA:NADP+ oxidoreductase (EC 1.1.1.157, 1.1.1.35), encoded by Oweho_0631 or Oweho_2257 or Oweho_1623.
- H2O + crotonoyl-CoA(4-) <=> (S)-3-hydroxybutanoyl-CoA(4-) in the intracellular. (S)-3-Hydroxybutanoyl-CoA hydro-lyase (EC 4.2.1.-, 4.2.1.116, 4.2.1.17, 4.2.1.55), encoded by Oweho_2388 or MetaCyc_GHWV_2231_MONOMER or MetaCyc_GHWV_2258_MONOMER or MetaCyc_GHWV_2387_MONOMER.
- 2 H(+) + succinate(2-) + NADPH <=> 4-oxobutanoate + H2O + NADP(+) in the intracellular. Succinate-semialdehyde:NADP+ oxidoreductase (EC 1.2.1.16, 1.2.1.79), encoded by Oweho_1244 or Oweho_2532 or MetaCyc_GHWV_2531_MONOMER.
- H(+) + butanal + NADPH <=> butan-1-ol + NADP(+) in the intracellular. R03545 (EC 1.1.1.-), no gene assigned.
- H(+) + NADH(2-) + butanal <=> butan-1-ol + NAD(+) in the intracellular. R03544 (EC 1.1.1.-), no gene assigned.
- 2 H(+) + NADH(2-) + succinate(2-) <=> 4-oxobutanoate + H2O + NAD(+) in the intracellular. Succinate-semialdehyde:NAD+ oxidoreductase (EC 1.2.1.16, 1.2.1.24), encoded by Oweho_1244 or Oweho_2532 or MetaCyc_GHWV_2531_MONOMER.
- 4-oxobutanoate + L-glutamate <=> 4-aminobutanoate + 2-oxoglutarate in the intracellular. 4-aminobutanoate:2-oxoglutarate aminotransferase (EC 2.6.1.19), encoded by MetaCyc_GHWV_2526_MONOMER.
- H(+) + L-glutamate <=> CO(2) + 4-aminobutanoate in the intracellular. L-glutamate 1-carboxy-lyase (4-aminobutanoate-forming) (EC 4.1.1.15, 4.1.1.19), encoded by MetaCyc_GHWV_805_MONOMER or MetaCyc_GHWV_967_MONOMER or MetaCyc_GHWV_2686_MONOMER.
- H(+) + CO(2) + reduced ferredoxin + acetyl-CoA(4-) <=> CoA + oxidized ferredoxin + pyruvate in the intracellular. pyruvate:ferredoxin 2-oxidoreductase (CoA-acetylating) (EC 1.2.7.-, 1.2.7.1), encoded by Oweho_0219 or Oweho_1765 or Oweho_1766 or Oweho_1797 or Oweho_2969.
- CoA + pyruvate <=> acetyl-CoA(4-) + formate in the intracellular. Acetyl-CoA:formate C-acetyltransferase (EC 1.97.1.4, 2.3.1.54), encoded by Oweho_0219 or Oweho_1765 or Oweho_1766 or Oweho_1797 or Oweho_2969.
- CoA + acetoacetyl-CoA(4-) <=> 2 acetyl-CoA(4-) in the intracellular. Acetyl-CoA:acetyl-CoA C-acetyltransferase (EC 2.3.1.16, 2.3.1.9), encoded by Oweho_1078.
- acetoacetate + acetyl-CoA(4-) <=> (3S)-3-hydroxy-3-methylglutaryl-CoA(5-) in the intracellular. (S)-3-hydroxy-3-methylglutaryl-CoA acetoacetate-lyase (acetyl-CoA-forming) (EC 4.1.3.4), encoded by Oweho_0693.
- acetyl-CoA(4-) + butyrate <=> butanoyl-CoA + acetate in the intracellular. Butanoyl-CoA:acetate CoA-transferase (EC 2.8.3.8), encoded by MetaCyc_GHWV_2446_MONOMER.
- H(+) + butanoyl-CoA + NADPH <=> butanal + CoA + NADP(+) in the intracellular. butanal:NADP+ oxidoreductase (CoA-acylating) (EC 1.2.1.10, 1.2.1.57), no gene assigned.
- succinate(2-) + Ubiquinone <=> Ubiquinol + fumarate(2-) in the intracellular. Succinate:ubiquinone oxidoreductase (EC 1.3.5.1), encoded by Oweho_2661 or Oweho_2662 or Oweho_2664.
- H2O + crotonoyl-CoA(4-) <=> (R)-3-hydroxybutanoyl-CoA(4-) in the intracellular. (3R)-3-Hydroxybutanoyl-CoA hydro-lyase (EC 1.1.1.36, 4.2.1.55), encoded by Oweho_2388.

Genes: Oweho_1623, Oweho_0631, Oweho_2257, Oweho_1078, Oweho_0693, Oweho_2445, Oweho_2447, Oweho_1244, Oweho_2532, MetaCyc_GHWV_2531_MONOMER, Oweho_2388, Oweho_0219, Oweho_1765, Oweho_1766, Oweho_1797, Oweho_2969, Oweho_2661, Oweho_2662, Oweho_2664, MetaCyc_GHWV_2231_MONOMER, MetaCyc_GHWV_2258_MONOMER, MetaCyc_GHWV_2387_MONOMER, MetaCyc_GHWV_805_MONOMER, MetaCyc_GHWV_967_MONOMER, MetaCyc_GHWV_2686_MONOMER, MetaCyc_GHWV_2526_MONOMER, MetaCyc_GHWV_2446_MONOMER